Pathway: Pinene, camphor and geraniol degradation - Mycobacterium tuberculosis EAI5/NITR206
KEGG pathway mtue00907
Organism: Mycobacterium tuberculosis EAI5/NITR206 (Prokaryotes > Bacteria > Actinomycetota > Mycobacterium)
Derived from the reference map by orthology, which does not show that the pathway is active here.
Class: Metabolism > Metabolism of terpenoids and polyketides

[Reactions]
7-Methyl-3-oxo-6-octenoyl-CoA => 5-Methylhex-4-enoyl-CoA. 7-Methyl-3-oxo-6-octenoyl-CoA + CoA <=> 5-Methylhex-4-enoyl-CoA + Acetyl-CoA (R08091, EC 2.3.1.16). Catalysed by acetyl-CoA acyltransferase: J114_14880.
(2E)-5-Methylhexa-2,4-dienoyl-CoA => 3-Hydroxy-5-methylhex-4-enoyl-CoA. (2E)-5-Methylhexa-2,4-dienoyl-CoA + H2O <=> 3-Hydroxy-5-methylhex-4-enoyl-CoA (R08093, EC 4.2.1.17). Catalysed by enoyl-CoA hydratase: J114_05780, J114_13295, J114_07900, J114_16250; 3-hydroxyacyl-CoA dehydrogenase / enoyl-CoA hydratase / 3-hydroxybutyryl-CoA epimerase: J114_04585.
3-Hydroxy-5-methylhex-4-enoyl-CoA => 5-Methyl-3-oxo-4-hexenoyl-CoA. 3-Hydroxy-5-methylhex-4-enoyl-CoA + NAD+ <=> 5-Methyl-3-oxo-4-hexenoyl-CoA + NADH + H+ (R08094, EC 1.1.1.35). Catalysed by 3-hydroxyacyl-CoA dehydrogenase / enoyl-CoA hydratase / 3-hydroxybutyryl-CoA epimerase: J114_04585.
5-Methyl-3-oxo-4-hexenoyl-CoA => 3-Methylcrotonyl-CoA. 5-Methyl-3-oxo-4-hexenoyl-CoA + CoA <=> 3-Methylcrotonyl-CoA + Acetyl-CoA (R08095, EC 2.3.1.16). Catalysed by acetyl-CoA acyltransferase: J114_14880.
cis-2-Methyl-5-isopropylhexa-2,5-dienoyl-CoA => 3-Hydroxy-2,6-dimethyl-5-methylene-heptanoyl-CoA. cis-2-Methyl-5-isopropylhexa-2,5-dienoyl-CoA + H2O <=> 3-Hydroxy-2,6-dimethyl-5-methylene-heptanoyl-CoA (R06411, EC 4.2.1.17). Catalysed by enoyl-CoA hydratase: J114_05780, J114_13295, J114_07900, J114_16250; 3-hydroxyacyl-CoA dehydrogenase / enoyl-CoA hydratase / 3-hydroxybutyryl-CoA epimerase: J114_04585.
trans-2-Methyl-5-isopropylhexa-2,5-dienoyl-CoA => 3-Hydroxy-2,6-dimethyl-5-methylene-heptanoyl-CoA. trans-2-Methyl-5-isopropylhexa-2,5-dienoyl-CoA + H2O <=> 3-Hydroxy-2,6-dimethyl-5-methylene-heptanoyl-CoA (R06412, EC 4.2.1.17). Catalysed by enoyl-CoA hydratase: J114_05780, J114_13295, J114_07900, J114_16250; 3-hydroxyacyl-CoA dehydrogenase / enoyl-CoA hydratase / 3-hydroxybutyryl-CoA epimerase: J114_04585.
Links (R)-(+)-Citronellal and Citronellate. (R)-(+)-Citronellal + NAD+ + H2O <=> Citronellate + NADH + H+ (R08087, EC 1.2.1.-). Catalysed by citronellol/citronellal dehydrogenase: J114_17275.
Links (S)-(-)-Citronellal and Citronellate. (S)-(-)-Citronellal + NAD+ + H2O <=> Citronellate + NADH + H+ (R08096, EC 1.2.1.-). Catalysed by citronellol/citronellal dehydrogenase: J114_17275.
Links beta-Citronellol and (R)-(+)-Citronellal. beta-Citronellol + NAD+ <=> (R)-(+)-Citronellal + NADH + H+ (R10125, EC 1.1.1.-). Catalysed by citronellol/citronellal dehydrogenase: J114_17275.
Links (-)-Citronellol and (S)-(-)-Citronellal. (-)-Citronellol + NAD+ <=> (S)-(-)-Citronellal + NADH + H+ (R10126, EC 1.1.1.-). Catalysed by citronellol/citronellal dehydrogenase: J114_17275.

[Compounds on the reference map, across all species]
Acetyl-CoA; 2-Methylpropanoyl-CoA; (+)-Camphor; (-)-Camphor; 3-(4-Methylpent-3-en-1-yl)pent-2-enedioyl-CoA; Geranial; Geraniol; Geranoyl-CoA; alpha-Pinene-oxide; 5-Oxo-1,2-campholide; (+)-Bornane-2,5-dione; 3-Methylcrotonyl-CoA; (+)-exo-5-Hydroxycamphor; (Z)-2-Methyl-5-isopropylhexa-2,5-dienal; 3-Hydroxy-3-(4-methylpent-3-en-1-yl)glutaryl-CoA; [(1R)-2,2,3-Trimethyl-5-oxocyclopent-3-enyl]acetyl-CoA; cis-Citral; (R)-(+)-Citronellal; beta-Citronellol; Nerol; alpha-Pinene; Pinocarvone; (S)-(-)-Citronellal; (-)-Citronellol; Myrtenol; Myrtenal; Myrtenic acid; Pinocarveol; trans-2-Methyl-5-isopropylhexa-2,5-dienal; trans-2-Methyl-5-isopropylhexa-2,5-dienoic acid; cis-2-Methyl-5-isopropylhexa-2,5-dienoic acid; trans-2-Methyl-5-isopropylhexa-2,5-dienoyl-CoA; cis-2-Methyl-5-isopropylhexa-2,5-dienoyl-CoA; 3-Hydroxy-2,6-dimethyl-5-methylene-heptanoyl-CoA; 2,6-Dimethyl-5-methylene-3-oxo-heptanoyl-CoA; 3-Isopropylbut-3-enoyl-CoA; 3-Isopropyl-3-butenoic acid; Geranic acid; Citronellate; Citronellyl-CoA; trans-Geranyl-CoA; 7-Methyl-3-oxo-6-octenoyl-CoA; (2E)-5-Methylhexa-2,4-dienoyl-CoA; 3-Hydroxy-5-methylhex-4-enoyl-CoA; 5-Methylhex-4-enoyl-CoA; 5-Methyl-3-oxo-4-hexenoyl-CoA; [(1R)-2,2,3-Trimethyl-5-oxocyclopent-3-enyl]acetate; Bornane-2,6-dione; [(2R)-3,3,4-Trimethyl-6-oxo-3,6-dihydro-1H-pyran-2-yl]acetyl-CoA; (+)-6-exo-Hydroxycamphor; (+)-6-endo-Hydroxycamphor; [(1S)-4-Hydroxy-2,2,3-trimethylcyclopent-3-enyl]acetate; (-)-Bornane-2,5-dione; (-)-5-Oxo-1,2-campholide; (-)-3-exo-Hydroxycamphor

[Related pathways]
Valine, leucine and isoleucine degradation; Limonene degradation
